One subsystem of JX_bin_8_pep (JianfengLiu1/Biohydrogen_GEMs_iMeta), a genome-scale metabolic model of an organism or community that the file does not name: 3 reactions and 1 gene.
The model file names no subsystems; reactions are grouped by the subsystem or pathway that their identifiers have in BiGG, VMH, KEGG or MetaCyc, so a group may be only a fragment of its pathway.

- 5-amino-1-(5-phospho-D-ribosyl)imidazole + 2 H+ -> 4-Amino-5-hydroxymethyl-2-methylpyrimidine + Glycolaldehyde + Phosphate in the cytosol. 4 amino 5 hydroxymethyl 2 methylpyrimidine synthetase, encoded by JX_bin_8_GM001594. MetaNetX MNXR95632.
- H2O + Thiamin monophosphate -> Phosphate + Thiamin in the cytosol. Thiamin phosphatase (EC 3.1.3.2), no gene assigned. MetaNetX MNXR138861.
- H2O + Thiamin -> 4-Amino-5-hydroxymethyl-2-methylpyrimidine + 4-Methyl-5-(2-hydroxyethyl)-thiazole + H+ in the cytosol. Thiaminase (EC 3.5.99.2), no gene assigned. MetaNetX MNXR138876.

Subsystem: Thiamine metabolism